Glutamate metabolism in an organism or community that the file does not name
Subsystem of P3_A10 (Mvgnu/glyclact), a genome-scale metabolic model of an organism or community that the file does not name. It holds 8 reactions and 12 genes.
The model file names no subsystems; reactions are grouped by the subsystem or pathway that their identifiers have in BiGG, VMH, KEGG or MetaCyc, so a group may be only a fragment of its pathway.

- L-Glutamine + H2O -> L-Glutamate + Ammonium in the periplasm. Glutaminase (EC 1.4.1.13, 1.4.7.1, 3.5.1.2, 3.5.1.38, 4.3.3.6, 6.3.4.2, 6.3.5.2, 6.3.5.4, 6.3.5.5), encoded by HBJIPAMK_01503.
- N-Acetyl-D-glucosamine 1-phosphate + H+ + UTP <-> Diphosphate + UDP-N-acetyl-D-galactosamine in the cytosol. UDP N acetylglucosamine diphosphorylase (EC 2.7.7.23), encoded by HBJIPAMK_02729.
- ATP + L-Glutamate + Ammonium -> ADP + L-Glutamine + H+ + Phosphate in the cytosol. Glutamine synthetase (EC 6.3.1.2), encoded by HBJIPAMK_01298 or HBJIPAMK_06026.
- L-Glutamine + H2O -> L-Glutamate + Ammonium in the cytosol. Glutaminase (EC 1.4.1.13, 1.4.7.1, 3.5.1.2, 3.5.1.38, 4.3.3.6, 6.3.4.2, 6.3.5.2, 6.3.5.4, 6.3.5.5), encoded by HBJIPAMK_04081 or HBJIPAMK_05231 or (HBJIPAMK_01094 and HBJIPAMK_03511).
- L-Glutamate + H+ -> 4-Aminobutanoate + CO2 in the cytosol. Glutamate Decarboxylase (EC 4.1.1.15), encoded by HBJIPAMK_00167.
- L-Glutamate + H2O + NADP+ <-> 2-Oxoglutarate + H+ + NADPH + Ammonium in the cytosol. Glutamate dehydrogenase (NADP) (EC 1.4.1.13, 1.4.1.3, 1.4.1.4), encoded by HBJIPAMK_04516.
- 2-Oxoglutarate + L-Glutamine + H+ + NADH -> 2 L-Glutamate + NAD+ in the cytosol. Glutamate synthase  NADH2 (EC 1.4.1.14), encoded by HBJIPAMK_05231 or (HBJIPAMK_03648 and HBJIPAMK_04464).
- 2-Oxoglutarate + L-Glutamine + H+ + NADPH -> 2 L-Glutamate + NADP+ in the cytosol. Glutamate synthase (NADPH) (EC 1.4.1.13), encoded by HBJIPAMK_05231 or (HBJIPAMK_03648 and HBJIPAMK_04464).